EMBL GEMs Succiniclasticum ruminis DSM 9236, a genome-scale metabolic model of Succiniclasticum ruminis DSM 9236: subsystems with one or two reactions
The model file names no subsystems; reactions are grouped by the subsystem or pathway that their identifiers have in BiGG, VMH, KEGG or MetaCyc, so a group may be only a fragment of its pathway.

- (R)-3-Hydroxytetradecanoyl-[acyl-carrier protein] + CoA ⇌ Acyl carrier protein + (R)-3-hydroxytetradecanoyl-coa in the cytosol. 3 Hydroxyacyl ACPCoA Transacylase, no gene assigned.
- 3-Oxotetradecanoyl-CoA + H+ + NADPH ⇌ NADP+ + (R)-3-hydroxytetradecanoyl-coa in the cytosol. 3R  3 Hydroxyacyl CoANADP oxidoreductase (EC 1.1.1.36), no gene assigned.
Subsystem: PHAs Metabolism

- Succinyl-CoA + 3-Oxoadipate → 3-Oxoadipyl-CoA + Succinate in the cytosol. 3-oxoadipate CoA-transferase (EC 2.8.3.6), no gene assigned.
Subsystem: Aromatic Compounds Degradation, B Ketoadipate pathway

- CoA + 3-Oxoadipyl-CoA → Acetyl-CoA + Succinyl-CoA in the cytosol. 3-oxoadipyl-CoA thiolase (EC 2.3.1.174), encoded by WP_093913235.1.
Subsystem: Benzoate degradation

- 5-Carboxymethyl-2-hydroxymuconate → 5-Carboxy-2-oxohept-3-enedioate in the cytosol. 5 carboxymethyl 2 hydroxymuconate delta isomerase (EC 5.3.3.10), no gene assigned.
- 2-Hydroxyhepta-2-4-dienedioate ⇌ 2-Oxohept-3-ene-1,7-dioate in the cytosol. 2-hydroxyhepta-2,4-diene-1,7-dioate isomerase, encoded by WP_093913308.1.
Subsystem: Tyrosine metabolism

- DAMP + DATP ⇌ 2 DADP in the cytosol. Adenylate kinase (d form), encoded by WP_093912281.1.
Subsystem: Nucleotides

- 5-amino-1-(5-phospho-D-ribosyl)imidazole + 2 H+ → 4-Amino-5-hydroxymethyl-2-methylpyrimidine + Glycolaldehyde + Phosphate in the cytosol. 4 amino 5 hydroxymethyl 2 methylpyrimidine synthetase, encoded by WP_093914210.1.
Subsystem: Thiamine metabolism

- 5-amino-1-(5-phospho-D-ribosyl)imidazole + CO2 ⇌ 5-amino-1-(5-phospho-D-ribosyl)imidazole-4-carboxylate + H+ in the cytosol. Phosphoribosylaminoimidazole carboxylase (EC 4.1.1.21), encoded by WP_093913474.1.
Subsystem: IMP Biosynthesis

- 2-Oxoglutarate + D-Alanine ⇌ D-Glutamate + Pyruvate in the cytosol. D-alanine transaminase (EC 2.6.1.21), encoded by WP_093913153.1.
Subsystem: Stickland Reaction

- D-Glyceraldehyde + H+ + NADPH → Glycerol + NADP+ in the cytosol. Alcohol dehydrogenase  glycerol  NADP (EC 1.1.1.72), encoded by WP_093913048.1.
Subsystem: Glycerolipid metabolism

- Chorismate + Ammonium → Anthranilate + H+ + H2O + Pyruvate in the cytosol. Anthranilate synthase 2 (EC 4.1.3.27), no gene assigned.
Subsystem: Phenylalanine, tyrosine and tryptophan biosynthesis

- Adenosine 5'-phosphosulfate + Reduced thioredoxin → AMP + 2 H+ + Sulfite + Oxidized thioredoxin in the cytosol. Adenosine 5'-phosphosulfate reductase; (EC 1.8.4.10), no gene assigned.
- 5 H+ + 3 NADPH + Sulfite → 3 H2O + Hydrogen sulfide + 3 NADP+ in the cytosol. Sulfite reductase (NADPH2) (EC 1.8.1.2), no gene assigned.
Subsystem: Sulfur metabolism

- ATP [cytosol] + H2O [cytosol] + L-Arginine [extracellular space] → ADP [cytosol] + L-Arginine [cytosol] + H+ [cytosol] + Phosphate [cytosol]. L-arginine transport via ABC system (EC 3.6.3.21), encoded by WP_093912467.1 and WP_093912573.1 and WP_093913045.1.
- ATP [cytosol] + H2O [cytosol] + L-Threonine [extracellular space] → ADP [cytosol] + H+ [cytosol] + Phosphate [cytosol] + L-Threonine [cytosol]. L-threonine transport via ABC system, encoded by WP_093913445.1 and WP_093913446.1 and WP_093913447.1 and WP_093913477.1 and WP_093914009.1.
Subsystem: ATP-driven transport

- CoA + 4 H+ + O-Succinylbenzoyl-CoA ⇌ Succinyl-CoA + Benzoyl-CoA in the cytosol. Benzoylsuccinyl-CoA thiolase, no gene assigned.
- 4 H+ + Succinyl-CoA + Benzoate ⇌ Succinate + Benzoyl-CoA in the cytosol. Succinyl:benzoate CoA transferase, no gene assigned.
Subsystem: Aromatic Compound degradation

- Dethiobiotin + 2 Sulfur → Biotin + H+ + Hydrogen sulfide in the cytosol. Biotin synthase (EC 2.8.1.6), encoded by WP_093912916.1.
Subsystem: Coenzymes and prosthetic groups

- DCMP + H+ + H2O ⇌ DUMP + Ammonium in the cytosol. DCMP deaminase (EC 3.5.4.12), encoded by WP_093913761.1 or WP_093914038.1.
- ITP + Uridine → H+ + IDP + UMP in the cytosol. Uridine kinase (ITP:Uridine) (EC 2.7.1.48), encoded by WP_093913170.1.
Subsystem: Pyrimidine metabolism

- ATP + Deoxyguanosine → ADP + DGMP + H+ in the cytosol. Deoxyguanosine kinase (EC 2.7.1.113, 2.7.1.145, 2.7.1.74), no gene assigned.
- ATP + IDP → ADP + ITP in the cytosol. Nucleoside diphosphate kinase  ATPIDP (EC 2.7.4.6), encoded by WP_093730586.1.
Subsystem: Purine metabolism

- Dihydroneopterin → Glycolaldehyde + 2 Amino 4 hydroxy 6 hydroxymethyl 7 8 dihydropteridine in the cytosol. Dihydroneopterin aldolase, encoded by WP_093913182.1.
- Chorismate + Ammonium → 4-amino-4-deoxychorismate + H2O in the cytosol. PABB (EC 2.6.1.85), no gene assigned.
Subsystem: Folate biosynthesis

- GTP + 3 H2O → Formate + 2 H+ + Diphosphate + 2 5 Diamino 6 hydroxy 4 5 phosphoribosylamino pyrimidine in the cytosol. GTP cyclohydrolase II, encoded by WP_093914158.1.
- H+ + H2O + 2 5 Diamino 6 hydroxy 4 5 phosphoribosylamino pyrimidine → 5-Amino-6-(5'-phosphoribosylamino)uracil + Ammonium in the cytosol. Diaminohydroxyphosphoribosylaminopyrimidine deaminase, no gene assigned.
Subsystem: Riboflavin metabolism

- 2-Oxoglutarate + D-Lysine ⇌ D-Glutamate + 6-Amino-2-oxohexanoate in the cytosol. D Lysine2 oxoglutarate aminotransferase, encoded by WP_093913169.1.
- Pyruvate + D-Lysine ⇌ D-Alanine + 6-Amino-2-oxohexanoate in the cytosol. D Lysinepyruvate aminotransferase, encoded by WP_093913169.1.
Subsystem: Lysine metabolism

- Farnesyl diphosphate + 7 Isopentenyl diphosphate → 7 Diphosphate + All trans Decaprenyl diphosphate in the cytosol. Decaprenyl synthase (EC 2.5.1.91), encoded by WP_093912658.1.
- Isopentenyl diphosphate + All trans Decaprenyl diphosphate → Diphosphate + Undecaprenyl diphosphate in the cytosol. Undecaprenyl-diphosphate synthase, encoded by WP_093912658.1.
Subsystem: Polyprenyl Metabolism

- H2O + Tryptophanyl-beta-D-glucuronide → D-Glucuronate + H+ + L-Tryptophan in the cytosol. Beta-glucuronidase (tryptophanyl), no gene assigned.
- L-Tryptophan + UDP-D-glucuronate ⇌ UDP + Tryptophanyl-beta-D-glucuronide in the cytosol. Glucuronosyltransferase (tryptophanyl), no gene assigned.
Subsystem: Galactose metabolism

- Glyoxylate + H+ + NADH → Glycolate + NAD+ in the cytosol. Glycolate dehydrogenase (NAD) (EC 1.1.1.79), encoded by WP_093914084.1.
- Glyoxylate + H+ + NADPH → Glycolate + NADP+ in the cytosol. Glycolate dehydrogenase (NADP) (EC 1.1.1.79), encoded by WP_093914084.1.
Subsystem: Glyoxylate Metabolism

- Reduced glutathione + H2O → Cys-Gly + L-Glutamate in the cytosol. Glutathione hydralase (periplasmic) (EC 3.4.19, 3.4.19.13), no gene assigned.
Subsystem: Glutathione metabolism

- CO2 + H2O ⇌ H+ + Bicarbonate in the cytosol. HCO3 equilibration reaction (EC 4.2.1.1), encoded by WP_093912691.1 (can also be spontaneous).
Subsystem: Butanoate metabolism

- L-Homoserine + NAD+ ⇌ L-Aspartate 4-semialdehyde + H+ + NADH in the cytosol. HSDx (EC 1.1.1.3), encoded by WP_093912680.1.
- L-Threonine → Acetaldehyde + Glycine in the cytosol. Threonine aldolase (EC 4.1.2.5), encoded by WP_093912999.1.
Subsystem: Glycine, serine, alanine, and threonine metabolism

- Acetyl-CoA + 20 H+ + 7 Malonyl-CoA + 14 NADPH → 7 CO2 + 8 CoA + 6 H2O + Hexadecanoate (n-C16:0) + 14 NADP+ in the cytosol. B-ketoacyl synthetase (palmitate, n-C16:0) (EC 2.3.1.85), encoded by WP_093913105.1 and WP_093913179.1.
Subsystem: Fatty acid elongation

- LL-2,6-Diaminoheptanedioate + 2-Oxoglutarate → L-Glutamate + H+ + H2O + 2,3,4,5-Tetrahydrodipicolinate in the cytosol. LL-diaminopimelate aminotransferase (EC 2.6.1.83), encoded by WP_093913345.1.
- N2-Acetyl-L-ornithine + L-Glutamate ⇌ N-Acetyl-L-glutamate + Ornithine in the cytosol. Ornithine transacetylase (EC 2.3.1.35), encoded by WP_093913557.1 or WP_093913947.1.
Subsystem: Amino Acid Metabolism

- H2O + Maltose → 2 D-Glucose in the cytosol. Alpha glucosidase (EC 3.2.1.20), encoded by WP_093914341.1.
Subsystem: Starch and sucrose metabolism

- H+ + Nicotinate + 5-Phospho-alpha-D-ribose 1-diphosphate → Nicotinate D-ribonucleotide + Diphosphate in the cytosol. NAPRTase (EC 2.4.2.11), encoded by WP_093913079.1.
Subsystem: Nicotinate and nicotinamide metabolism

- ATP + H2O → ADP + H+ + Phosphate in the cytosol. Nucleoside-triphosphatase (ATP) (EC 3.6.4.9), encoded by WP_093913132.1 or WP_093913875.1 or WP_093914142.1.
- ATP + H2O → ADP + H+ + Phosphate in the cytosol. ATP maintenance requirement (EC 3.6.1.15, 3.6.1.3, 3.6.1.5), spontaneous (no gene).
Subsystem: Biomass and maintenance functions

- DTDP-L-rhamnose + Undecaprenyl diphospho N-acetyl-glucosamine → DTDP + H+ + Rhamanosyl-N-acetylglucosamyl-undecaprenyl diphosphate in the cytosol. Rhamnosyltransferase (LPS O16 antigen biosynthesis), no gene assigned.
Subsystem: Arabinogalactan biosynthesis

- H+ + Oxalate → CO2 + Formate in the cytosol. Oxalate decarboxylase (EC 4.1.1.2), encoded by WP_093913903.1.
Subsystem: Photorespiration/Glyoxylate Degredation

- ATP + Bicarbonate + Pyruvate → ADP + H+ + Oxaloacetate + Phosphate in the cytosol. Pyruvate carboxylase (EC 6.4.1.1), encoded by WP_093729415.1 or WP_093913876.1.
Subsystem: TCA cycle

- ATP + Diphosphate → ADP + Inorganic triphosphate in the cytosol. Polyphosphate kinase, encoded by WP_093913142.1 or WP_093913394.1.
- ATP + Phosphate → ADP + Diphosphate in the cytosol. Polyphosphate kinase, encoded by WP_093913142.1.
Subsystem: Respiration

- ATP + 2-(Formamido)-N1-(5-phospho-D-ribosyl)acetamidine → ADP + 5-amino-1-(5-phospho-D-ribosyl)imidazole + H+ + Phosphate in the cytosol. Phosphoribosylaminoimidazole synthetase (EC 6.3.3.1), encoded by WP_093913401.1.
Subsystem: Nucleotides and nucleic acids

- O2 + Pyridoxine → Hydrogen peroxide + Pyridoxal in the cytosol. Pyridoxine oxidase (EC 1.4.3.5), encoded by WP_093913437.1.
Subsystem: Vitamin B6 metabolism

- H2O + Raffinose → D-Fructose + Melibiose in the cytosol. Raffinose hydrolyzing enzyme (EC 3.2.1.26), encoded by WP_093912630.1.
Subsystem: Raffinose Metabolism

- H2O + Sucrose 6-phosphate → Phosphate + Sucrose in the cytosol. Sucrose-phosphate phosphatase (EC 3.1.3.24), no gene assigned.
Subsystem: Glycogen and sucrose metabolism

- H+ + NADPH + Succinyl-CoA ⇌ CoA + NADP+ + Succinic semialdehyde in the cytosol. Succinyl-coA reductase (NADPH) (EC 1.2.1.76), no gene assigned.
Subsystem: Oxidoreduction of electron transfer metabolites

- Succinate [cytosol] + Fumarate [extracellular space] ⇌ Fumarate [cytosol] + Succinate [extracellular space]. Succinate:fumarate antiporter, encoded by WP_093913880.1.
Subsystem: FUM transport

- Hydrogen peroxide + Reduced thioredoxin → 2 H2O + Oxidized thioredoxin in the cytosol. Hydrogen peroxide reductase (thioredoxin) (EC 1.11.1.16), encoded by WP_093912511.1 and WP_093914274.1.
Subsystem: Cofactor and Prosthetic Group Metabolism

- 2-Oxoglutarate + L-Tryptophan ⇌ L-Glutamate + Indolepyruvate in the cytosol. Tryptophan transaminase (EC 2.6.1.27), encoded by WP_093913332.1 or WP_093913467.1.
Subsystem: Tryptophan metabolism

- H2O + UDP-N-acetyl-D-glucosamine → N-Acetyl-D-mannosamine + H+ + UDP in the cytosol. UDP-N-acetyl-D-glucosamine 2-epimerase (Hydrolysis) (EC 5.1.3.7), encoded by WP_093913762.1.
Subsystem: Aminosugar metabolism